One subsystem of KBase model GCF_000018545.1, a genome-scale metabolic model of Sinorhizobium fredii NGR234: 97 reactions and 23 genes.
The model file names no subsystems; reactions are grouped by the subsystem or pathway that their identifiers have in BiGG, VMH, KEGG or MetaCyc, so a group may be only a fragment of its pathway.

1. Lysophospholipase L1 (2-acylglycerophosphoethanolamine, n-C16:1) (periplasm), EC 3.1.1.5
   H2O + 1-Acyl-sn-glycero-3-phosphoethanolamine hexadec-9-enoyl <-> H+ + Glycerophosphoethanolamine + hexadecenoate  (cytosol)
   Genes: NGR_c21350 or NGR_c28720

2. Lysophospholipase L2 (2-acylglycerophosphoethanolamine, n-C12:0), EC 3.1.1.5
   H2O + 2-Acyl-sn-glycero-3-phosphoethanolamine dodecanoyl <-> H+ + Glycerophosphoethanolamine + ddca  (cytosol)
   Genes: NGR_c21350 or NGR_c28720

3. Lysophospholipase L1 (2-acylglycerophosphoethanolamine, n-C18:1) (periplasm), EC 3.1.1.5
   H2O + L-2-Lysophosphatidylethanolamine <-> H+ + Glycerophosphoethanolamine + octadecenoate  (cytosol)
   Genes: NGR_c21350 or NGR_c28720

4. Lysophospholipase L2 (2-acylglycerophosphoethanolamine, n-C16:0), EC 3.1.1.5
   H2O + 2-Acyl-sn-glycero-3-phosphoethanolamine (n-C16:0) <-> H+ + Palmitate + Glycerophosphoethanolamine  (cytosol)
   Genes: NGR_c21350 or NGR_c28720

5. Lysophospholipase L1 (2-acylglycerophosphotidate, n-C16:0) (periplasm), EC 3.1.1.5
   H2O + 1-hexadecanoyl-sn-glycerol 3-phosphate <-> 2 H+ + Glycerol-3-phosphate + Palmitate  (cytosol)
   Genes: NGR_c21350 or NGR_c28720

6. Lysophospholipase L2 (2-acylglycerophosphotidate, n-C12:0), EC 3.1.1.5
   H2O + 2-dodecanoyl-sn-glycerol 3-phosphate <-> 2 H+ + Glycerol-3-phosphate + ddca  (cytosol)
   Genes: NGR_c21350 or NGR_c28720

7. Lysophospholipase L1 (2-acylglycerophosphotidate, n-C12:0) (periplasm), EC 3.1.1.5
   H2O + 1-dodecanoyl-sn-glycerol 3-phosphate <-> H+ + Glycerol-3-phosphate + ddca  (cytosol)
   Genes: NGR_c21350 or NGR_c28720

8. Lysophospholipase L2 (2-acylglycerophosphotidate, n-C18:1), EC 3.1.1.5
   H2O + 2-octadec-11-enoyl-sn-glycerol 3-phosphate <-> 2 H+ + Glycerol-3-phosphate + octadecenoate  (cytosol)
   Genes: NGR_c21350 or NGR_c28720

9. Lysophospholipase L1 (2-acylglycerophosphotidate, n-C18:1) (periplasm), EC 3.1.1.5
   H2O + 1-octadec-11-enoyl-sn-glycerol 3-phosphate <-> 2 H+ + Glycerol-3-phosphate + octadecenoate  (cytosol)
   Genes: NGR_c21350 or NGR_c28720

10. sn-Glycerol-3-phosphate:NADP+ 2-oxidoreductase, EC 1.1.1.94
   NADP + Glycerol-3-phosphate <-> NADPH + H+ + Glycerone-phosphate  (cytosol)
   Genes: NGR_c32130

11. sn-Glycerol-3-phosphate:NAD+ 2-oxidoreductase, EC 1.1.1.8, 1.1.1.94
   NAD + Glycerol-3-phosphate <-> NADH + H+ + Glycerone-phosphate  (cytosol)
   Genes: NGR_c32130

12. sn-Glycerol-3-phosphate:(acceptor) 2-oxidoreductase, EC 1.1.5.3, 1.1.99.5
   FAD + H+ + Glycerol-3-phosphate <-> Glycerone-phosphate + FADH2  (cytosol)
   Genes: NGR_c30940

13. glycerol-3-phosphate acyltransferase (C18:0), EC 2.3.1.15
   H+ + Glycerol-3-phosphate + Octadecanoyl-ACP -> ACP + 1-octadecanoyl-sn-glycerol 3-phosphate  (cytosol)
   Genes: NGR_c10880 and NGR_c09710

14. Lysophospholipase L1 (2-acylglycerophosphotidate, n-C18:0) (periplasm), EC 3.1.1.5
   H2O + 1-octadecanoyl-sn-glycerol 3-phosphate <-> H+ + Glycerol-3-phosphate + ocdca  (cytosol)
   Genes: NGR_c21350 or NGR_c28720

15. Phosphatidylglycerol synthase (n-C16:0), EC 2.7.8.5
   Glycerol-3-phosphate + CDP-1,2-dihexadecanoylglycerol <-> CMP + Phosphatidylglycerophosphate dihexadecanoyl  (cytosol)
   Genes: NGR_c09190 and NGR_c01210

16. phosphatidylglycerol phosphate phosphatase (n-C16:0), EC 3.1.3.27
   H2O + Phosphatidylglycerophosphate dihexadecanoyl -> Phosphate + H+ + Phosphatidylglycerol dihexadecanoyl  (cytosol)
   Genes: NGR_c33190

17. Phosphatidylglycerol synthase (n-C18:1), EC 2.7.8.5
   Glycerol-3-phosphate + CDP-1,2-dioctadec-11-enoylglycerol <-> CMP + Phosphatidylglycerophosphate dioctadec-11-enoyl  (cytosol)
   Genes: NGR_c09190 and NGR_c01210

18. phosphatidylglycerol phosphate phosphatase (n-C18:1), EC 3.1.3.27
   H2O + Phosphatidylglycerophosphate dioctadec-11-enoyl -> Phosphate + H+ + Phosphatidylglycerol dioctadec-11-enoyl  (cytosol)
   Genes: NGR_c33190

19. Lysophospholipase L2 (2-acylglycerophosphotidate, n-C18:0), EC 3.1.1.5
   H2O + 2-octadecanoyl-sn-glycerol 3-phosphate <-> 2 H+ + Glycerol-3-phosphate + ocdca  (cytosol)
   Genes: NGR_c21350 or NGR_c28720

20. Lysophospholipase L2 (2-acylglycerophosphotidate, n-C16:1), EC 3.1.1.5
   H2O + 2-hexadec-9-enoyl-sn-glycerol 3-phosphate <-> 2 H+ + Glycerol-3-phosphate + hexadecenoate  (cytosol)
   Genes: NGR_c21350 or NGR_c28720

21. glycerol-3-phosphate acyltransferase (C12:0), EC 2.3.1.15
   Glycerol-3-phosphate + Dodecanoyl-ACP -> ACP + 1-dodecanoyl-sn-glycerol 3-phosphate  (cytosol)
   Genes: NGR_c10880 and NGR_c09710

22. 1-tetradecanoyl-sn-glycerol 3-phosphate O-acyltransferase (n-C12:0), EC 2.3.1.51
   H+ + Dodecanoyl-ACP + 1-dodecanoyl-sn-glycerol 3-phosphate -> ACP + 1,2-didodecanoyl-sn-glycerol 3-phosphate  (cytosol)
   Genes: NGR_c00400 and NGR_c01220 and NGR_c27040

23. CDP-diacylglycerol synthetase (n-C12:0), EC 2.7.7.41
   CTP + 1,2-didodecanoyl-sn-glycerol 3-phosphate <-> PPi + H+ + CDP-1,2-didodecanoylglycerol  (cytosol)
   Genes: NGR_c13390 and NGR_c01230

24. Phosphatidylserine syntase (n-C12:0), EC 2.7.8.8
   L-Serine + CDP-1,2-didodecanoylglycerol -> CMP + 2 H+ + phosphatidylserine didodecanoyl  (cytosol)
   Genes: NGR_c08730

25. Phosphatidylserine decarboxylase (n-C12:0), EC 4.1.1.65
   2 H+ + phosphatidylserine didodecanoyl <-> CO2 + phosphatidylethanolamine didodecanoyl  (cytosol)
   Genes: NGR_c08720

26. Phosphatidylglycerol synthase (n-C12:0), EC 2.7.8.5
   Glycerol-3-phosphate + CDP-1,2-didodecanoylglycerol <-> CMP + Phosphatidylglycerophosphate didodecanoyl  (cytosol)
   Genes: NGR_c09190 and NGR_c01210

27. phosphatidylglycerol phosphate phosphatase (n-C14:0), EC 3.1.3.27
   H2O + Phosphatidylglycerophosphate didodecanoyl -> Phosphate + H+ + Phosphatidylglycerol didodecanoyl  (cytosol)
   Genes: NGR_c33190

28. Phosphatidylglycerol synthase (n-C18:0), EC 2.7.8.5
   Glycerol-3-phosphate + CDP-1,2-dioctadecanoylglycerol <-> CMP + Phosphatidylglycerophosphate dioctadecanoyl  (cytosol)
   Genes: NGR_c09190 and NGR_c01210

29. phosphatidylglycerol phosphate phosphatase (n-C18:0), EC 3.1.3.27
   H2O + Phosphatidylglycerophosphate dioctadecanoyl -> Phosphate + H+ + Phosphatidylglycerol dioctadecanoyl  (cytosol)
   Genes: NGR_c33190

30. Lysophospholipase L2 (2-acylglycerophosphotidate, n-C16:0), EC 3.1.1.5
   H2O + 2-hexadecanoyl-sn-glycerol 3-phosphate <-> 2 H+ + Glycerol-3-phosphate + Palmitate  (cytosol)
   Genes: NGR_c21350 or NGR_c28720

31. glycerol-3-phosphate acyltransferase (C14:0), EC 2.3.1.15
   Glycerol-3-phosphate + Myristoyl-ACP -> ACP + 1-tetradecanoyl-sn-glycerol 3-phosphate  (cytosol)
   Genes: NGR_c10880 and NGR_c09710

32. 1-tetradecanoyl-sn-glycerol 3-phosphate O-acyltransferase (n-C14:0), EC 2.3.1.51
   H+ + Myristoyl-ACP + 1-tetradecanoyl-sn-glycerol 3-phosphate -> ACP + 1,2-ditetradecanoyl-sn-glycerol 3-phosphate  (cytosol)
   Genes: NGR_c00400 and NGR_c01220 and NGR_c27040

33. CDP-diacylglycerol synthetase (n-C14:0), EC 2.7.7.41
   CTP + 1,2-ditetradecanoyl-sn-glycerol 3-phosphate <-> PPi + H+ + CDP-1,2-ditetradecanoylglycerol  (cytosol)
   Genes: NGR_c13390 and NGR_c01230

34. Phosphatidylserine syntase (n-C14:0), EC 2.7.8.8
   L-Serine + CDP-1,2-ditetradecanoylglycerol -> CMP + 2 H+ + phosphatidylserine ditetradecanoyl  (cytosol)
   Genes: NGR_c08730

35. Phosphatidylserine decarboxylase (n-C14:0), EC 4.1.1.65
   2 H+ + phosphatidylserine ditetradecanoyl <-> CO2 + phosphatidylethanolamine ditetradecanoyl  (cytosol)
   Genes: NGR_c08720

36. Phosphatidylglycerol synthase (n-C14:0), EC 2.7.8.5
   Glycerol-3-phosphate + CDP-1,2-ditetradecanoylglycerol <-> CMP + Phosphatidylglycerophosphate ditetradecanoyl  (cytosol)
   Genes: NGR_c09190 and NGR_c01210

37. phosphatidylglycerol phosphate phosphatase (n-C14:0), EC 3.1.3.27
   H2O + Phosphatidylglycerophosphate ditetradecanoyl -> Phosphate + H+ + Phosphatidylglycerol ditetradecanoyl  (cytosol)
   Genes: NGR_c33190

38. Lysophospholipase L1 (2-acylglycerophosphotidate, n-C14:0) (periplasm), EC 3.1.1.5
   H2O + 1-tetradecanoyl-sn-glycerol 3-phosphate <-> H+ + Glycerol-3-phosphate + Myristic acid  (cytosol)
   Genes: NGR_c21350 or NGR_c28720

39. glycerol-3-phosphate acyltransferase (C18:1), EC 2.3.1.15
   2 H+ + Glycerol-3-phosphate + Octadecenoyl-ACP -> ACP + 1-octadec-11-enoyl-sn-glycerol 3-phosphate  (cytosol)
   Genes: NGR_c10880 and NGR_c09710

40. 1-octadec-7-enoyl-sn-glycerol 3-phosphate O-acyltransferase (n-C18:1), EC 2.3.1.51
   H+ + Octadecenoyl-ACP + 1-octadec-11-enoyl-sn-glycerol 3-phosphate -> ACP + 1,2-dioctadec-11-enoyl-sn-glycerol 3-phosphate  (cytosol)
   Genes: NGR_c00400 and NGR_c01220 and NGR_c27040

41. CDP-diacylglycerol synthetase (n-C18:1), EC 2.7.7.41
   CTP + 1,2-dioctadec-11-enoyl-sn-glycerol 3-phosphate <-> PPi + H+ + CDP-1,2-dioctadec-11-enoylglycerol  (cytosol)
   Genes: NGR_c13390 and NGR_c01230

42. Phosphatidylserine syntase (n-C18:1), EC 2.7.8.8
   L-Serine + CDP-1,2-dioctadec-11-enoylglycerol -> CMP + 2 H+ + phosphatidylserine dioctadec-11-enoyl  (cytosol)
   Genes: NGR_c08730

43. Phosphatidylserine decarboxylase (n-C18:1), EC 4.1.1.65
   2 H+ + phosphatidylserine dioctadec-11-enoyl <-> CO2 + phosphatidylethanolamine dioctadec-11-enoyl  (cytosol)
   Genes: NGR_c08720

44. Phosphatidylglycerol synthase (n-C14:1), EC 2.7.8.5
   Glycerol-3-phosphate + CDP-1,2-ditetradec-7-enoylglycerol <-> CMP + Phosphatidylglycerophosphate ditetradec-7-enoyl  (cytosol)
   Genes: NGR_c09190 and NGR_c01210

45. phosphatidylglycerol phosphate phosphatase (n-C14:1), EC 3.1.3.27
   H2O + Phosphatidylglycerophosphate ditetradec-7-enoyl -> Phosphate + H+ + Phosphatidylglycerol ditetradec-7-enoyl  (cytosol)
   Genes: NGR_c33190

46. Lysophospholipase L2 (2-acylglycerophosphotidate, n-C14:0), EC 3.1.1.5
   H2O + 2-tetradecanoyl-sn-glycerol 3-phosphate <-> 2 H+ + Glycerol-3-phosphate + Myristic acid  (cytosol)
   Genes: NGR_c21350 or NGR_c28720

47. glycerol-3-phosphate acyltransferase (C14:1), EC 2.3.1.15
   2 H+ + Glycerol-3-phosphate + Tetradecenoyl-ACP -> ACP + 1-tetradec-7-enoyl-sn-glycerol 3-phosphate  (cytosol)
   Genes: NGR_c10880 and NGR_c09710

48. Lysophospholipase L1 (2-acylglycerophosphotidate, n-C14:1) (periplasm), EC 3.1.1.5
   H2O + 1-tetradec-7-enoyl-sn-glycerol 3-phosphate -> 2 H+ + Glycerol-3-phosphate + tetradecenoate  (cytosol)
   Genes: NGR_c21350 or NGR_c28720

49. glycerol-3-phosphate acyltransferase (C16:1), EC 2.3.1.15
   2 H+ + Glycerol-3-phosphate + Hexadecenoyl-ACP -> ACP + 1-hexadec-9-enoyl-sn-glycerol 3-phosphate  (cytosol)
   Genes: NGR_c10880 and NGR_c09710

50. 1-hexadec-7-enoyl-sn-glycerol 3-phosphate O-acyltransferase (n-C16:1), EC 2.3.1.51
   H+ + Hexadecenoyl-ACP + 1-hexadec-9-enoyl-sn-glycerol 3-phosphate -> ACP + 1,2-dihexadec-9-enoyl-sn-glycerol 3-phosphate  (cytosol)
   Genes: NGR_c00400 and NGR_c01220 and NGR_c27040

51. CDP-diacylglycerol synthetase (n-C16:1), EC 2.7.7.41
   CTP + 1,2-dihexadec-9-enoyl-sn-glycerol 3-phosphate <-> PPi + H+ + CDP-1,2-dihexadec-9-enoylglycerol  (cytosol)
   Genes: NGR_c13390 and NGR_c01230

52. Phosphatidylserine syntase (n-C16:1), EC 2.7.8.8
   L-Serine + CDP-1,2-dihexadec-9-enoylglycerol -> CMP + 2 H+ + phosphatidylserine dihexadec-9-enoyl  (cytosol)
   Genes: NGR_c08730

53. Phosphatidylserine decarboxylase (n-C16:1), EC 4.1.1.65
   2 H+ + phosphatidylserine dihexadec-9-enoyl <-> CO2 + phosphatidylethanolamine dihexadec-9enoyl  (cytosol)
   Genes: NGR_c08720

54. Phosphatidylglycerol synthase (n-C16:1), EC 2.7.8.5
   Glycerol-3-phosphate + CDP-1,2-dihexadec-9-enoylglycerol <-> CMP + Phosphatidylglycerophosphate dihexadec-9-enoyl  (cytosol)
   Genes: NGR_c09190 and NGR_c01210

55. phosphatidylglycerol phosphate phosphatase (n-C16:1), EC 3.1.3.27
   H2O + Phosphatidylglycerophosphate dihexadec-9-enoyl -> Phosphate + H+ + Phosphatidylglycerol dihexadec-9-enoyl  (cytosol)
   Genes: NGR_c33190

56. Lysophospholipase L1 (2-acylglycerophosphotidate, n-C16:1) (periplasm), EC 3.1.1.5
   H2O + 1-hexadec-9-enoyl-sn-glycerol 3-phosphate <-> 2 H+ + Glycerol-3-phosphate + hexadecenoate  (cytosol)
   Genes: NGR_c21350 or NGR_c28720

57. glycerol-3-phosphate acyltransferase (C16:0), EC 2.3.1.15
   2 H+ + Glycerol-3-phosphate + Palmitoyl-ACP -> ACP + 1-hexadecanoyl-sn-glycerol 3-phosphate  (cytosol)
   Genes: NGR_c10880 and NGR_c09710

58. 1-hexadecanoyl-sn-glycerol 3-phosphate O-acyltransferase (n-C16:0), EC 2.3.1.51
   H+ + Palmitoyl-ACP + 1-hexadecanoyl-sn-glycerol 3-phosphate -> ACP + 1,2-dihexadecanoyl-sn-glycerol 3-phosphate  (cytosol)
   Genes: NGR_c00400 and NGR_c01220 and NGR_c27040

59. CDP-diacylglycerol synthetase (n-C16:0), EC 2.7.7.41
   CTP + 1,2-dihexadecanoyl-sn-glycerol 3-phosphate <-> PPi + H+ + CDP-1,2-dihexadecanoylglycerol  (cytosol)
   Genes: NGR_c13390 and NGR_c01230

60. Phosphatidylserine syntase (n-C16:0), EC 2.7.8.8
   L-Serine + CDP-1,2-dihexadecanoylglycerol -> CMP + 2 H+ + phosphatidylserine dihexadecanoyl  (cytosol)
   Genes: NGR_c08730

61. Phosphatidylserine decarboxylase (n-C16:0), EC 4.1.1.65
   2 H+ + phosphatidylserine dihexadecanoyl <-> CO2 + phosphatidylethanolamine dihexadecanoyl  (cytosol)
   Genes: NGR_c08720

62. Lysophospholipase L1 (2-acylglycerophosphoglycerol, n-C16:1) (periplasm), EC 3.1.1.5
   H2O + 1-Acyl-sn-glycero-3-phosphoglycerol hexadec-9-enoyl <-> H+ + Glycerophosphoglycerol + hexadecenoate  (cytosol)
   Genes: NGR_c21350 or NGR_c28720

63. Glycerophosphodiester phosphodiesterase (Glycerophosphoglycerol), EC 3.1.4.46
   H2O + Glycerophosphoglycerol -> H+ + Glycerol-3-phosphate + Glycerol  (cytosol)
   Genes: NGR_c08310 and NGR_c18110 and NGR_b02150 and NGR_c13310 and NGR_b02210 and NGR_c09380 and NGR_a03890

64. Lysophospholipase L2 (2-acylglycerophosphoglycerol, n-C12:0), EC 3.1.1.5
   H2O + 2-Acyl-sn-glycero-3-phosphoglycerol dodecanoyl <-> H+ + ddca + Glycerophosphoglycerol  (cytosol)
   Genes: NGR_c21350 or NGR_c28720

65. Lysophospholipase L1 (2-acylglycerophosphoethanolamine, n-C12:0) (periplasm), EC 3.1.1.5
   H2O + 1-Acyl-sn-glycero-3-phosphoethanolamine dodecanoyl <-> H+ + Glycerophosphoethanolamine + ddca  (cytosol)
   Genes: NGR_c21350 or NGR_c28720

66. Lysophospholipase L2 (2-acylglycerophosphoethanolamine, n-C18:1), EC 3.1.1.5
   H2O + 2-Acyl-sn-glycero-3-phosphoethanolamine octadec-11-enoyl <-> H+ + Glycerophosphoethanolamine + octadecenoate  (cytosol)
   Genes: NGR_c21350 or NGR_c28720

67. Lysophospholipase L2 (2-acylglycerophosphoethanolamine, n-C14:0), EC 3.1.1.5
   H2O + 2-Acyl-sn-glycero-3-phosphoethanolamine tetradecanoyl <-> H+ + Glycerophosphoethanolamine + Myristic acid  (cytosol)
   Genes: NGR_c21350 or NGR_c28720

68. Lysophospholipase L2 (2-acylglycerophosphoethanolamine, n-C18:0), EC 3.1.1.5
   H2O + 2-Acyl-sn-glycero-3-phosphoethanolamine (n-C18:0) <-> H+ + Glycerophosphoethanolamine + ocdca  (cytosol)
   Genes: NGR_c21350 or NGR_c28720

69. Lysophospholipase L1 (2-acylglycerophosphoethanolamine, n-C14:0) (periplasm), EC 3.1.1.5
   H2O + 1-Acyl-sn-glycero-3-phosphoethanolamine tetradecanoyl <-> H+ + Glycerophosphoethanolamine + Myristic acid  (cytosol)
   Genes: NGR_c21350 or NGR_c28720

70. sn-Glycero-3-phosphoethanolamine glycerophosphohydrolase, EC 3.1.4.2, 3.1.4.46
   H2O + Glycerophosphoethanolamine -> H+ + Glycerol-3-phosphate + Aminoethanol  (cytosol)
   Genes: NGR_c08310 and NGR_c18110 and NGR_b02150 and NGR_c13310 and NGR_b02210 and NGR_c09380 and NGR_a03890

71. Lysophospholipase L1 (2-acylglycerophosphoethanolamine, n-C16:0) (periplasm), EC 3.1.1.5
   H2O + 1-Acyl-sn-glycero-3-phosphoethanolamine hexadecanoyl <-> H+ + Palmitate + Glycerophosphoethanolamine  (cytosol)
   Genes: NGR_c21350 or NGR_c28720

72. Lysophospholipase L1 (2-acylglycerophosphoglycerol, n-C16:0) (periplasm), EC 3.1.1.5
   H2O + 1-Acyl-sn-glycero-3-phosphoglycerol hexadecanoyl <-> H+ + Palmitate + Glycerophosphoglycerol  (cytosol)
   Genes: NGR_c21350 or NGR_c28720

73. Lysophospholipase L2 (2-acylglycerophosphoglycerol, n-C16:0), EC 3.1.1.5
   H2O + 2-Acyl-sn-glycero-3-phosphoglycerol hexadecanoyl <-> H+ + Palmitate + Glycerophosphoglycerol  (cytosol)
   Genes: NGR_c21350 or NGR_c28720

74. Lysophospholipase L1 (2-acylglycerophosphoglycerol, n-C18:0) (periplasm), EC 3.1.1.5
   H2O + 1-Acyl-sn-glycero-3-phosphoglycerol octadecanoyl <-> H+ + ocdca + Glycerophosphoglycerol  (cytosol)
   Genes: NGR_c21350 or NGR_c28720

75. Lysophospholipase L2 (2-acylglycerophosphoglycerol, n-C18:0), EC 3.1.1.5
   H2O + 2-Acyl-sn-glycero-3-phosphoglycerol octadecanoyl <-> H+ + ocdca + Glycerophosphoglycerol  (cytosol)
   Genes: NGR_c21350 or NGR_c28720

76. Lysophospholipase L1 (2-acylglycerophosphoglycerol, n-C14:1) (periplasm), EC 3.1.1.5
   H2O + 1-Acyl-sn-glycero-3-phosphoglycerol tetradec-7-enoyl <-> H+ + Glycerophosphoglycerol + tetradecenoate  (cytosol)
   Genes: NGR_c21350 or NGR_c28720

77. Lysophospholipase L2 (2-acylglycerophosphoglycerol, n-C14:0), EC 3.1.1.5
   H2O + 2-Acyl-sn-glycero-3-phosphoglycerol tetradecanoyl <-> H+ + Glycerophosphoglycerol + Myristic acid  (cytosol)
   Genes: NGR_c21350 or NGR_c28720

78. Lysophospholipase L2 (2-acylglycerophosphoglycerol, n-C18:1), EC 3.1.1.5
   H2O + 2-Acyl-sn-glycero-3-phosphoglycerol octadec-11-enoyl <-> H+ + Glycerophosphoglycerol + octadecenoate  (cytosol)
   Genes: NGR_c21350 or NGR_c28720

79. Lysophospholipase L1 (2-acylglycerophosphoglycerol, n-C12:0) (periplasm), EC 3.1.1.5
   H2O + 1-Acyl-sn-glycero-3-phosphoglycerol dodecanoyl <-> H+ + ddca + Glycerophosphoglycerol  (cytosol)
   Genes: NGR_c21350 or NGR_c28720

80. Lysophospholipase L1 (2-acylglycerophosphoglycerol, n-C14:0) (periplasm), EC 3.1.1.5
   H2O + 1-Acyl-sn-glycero-3-phosphoglycerol tetradecanoyl <-> H+ + Glycerophosphoglycerol + Myristic acid  (cytosol)
   Genes: NGR_c21350 or NGR_c28720

81. Lysophospholipase L1 (2-acylglycerophosphoglycerol, n-C18:1) (periplasm), EC 3.1.1.5
   H2O + 1-Acyl-sn-glycero-3-phosphoglycerol octadec-11-enoyl <-> H+ + Glycerophosphoglycerol + octadecenoate  (cytosol)
   Genes: NGR_c21350 or NGR_c28720

82. Lysophospholipase L2 (2-acylglycerophosphoglycerol, n-C16:1), EC 3.1.1.5
   H2O + 2-Acyl-sn-glycero-3-phosphoglycerol hexadec-9-enoyl <-> H+ + Glycerophosphoglycerol + hexadecenoate  (cytosol)
   Genes: NGR_c21350 or NGR_c28720

83. Lysophospholipase L2 (2-acylglycerophosphoethanolamine, n-C16:1), EC 3.1.1.5
   H2O + 2-Acyl-sn-glycero-3-phosphoethanolamine hexadec-9-enoyl <-> H+ + Glycerophosphoethanolamine + hexadecenoate  (cytosol)
   Genes: NGR_c21350 or NGR_c28720

84. Lysophospholipase L1 (2-acylglycerophosphoethanolamine, n-C14:1) (periplasm), EC 3.1.1.5
   H2O + 1-Acyl-sn-glycero-3-phosphoethanolamine tetradec-7-enoyl <-> H+ + Glycerophosphoethanolamine + tetradecenoate  (cytosol)
   Genes: NGR_c21350 or NGR_c28720

85. 1-tetradec-7-enoyl-sn-glycerol 3-phosphate O-acyltransferase (n-C14:1), EC 2.3.1.51
   H+ + Tetradecenoyl-ACP + 1-tetradec-7-enoyl-sn-glycerol 3-phosphate -> ACP + 1,2-ditetradec-7-enoyl-sn-glycerol 3-phosphate  (cytosol)
   Genes: NGR_c00400 and NGR_c01220 and NGR_c27040

86. CDP-diacylglycerol synthetase (n-C14:1), EC 2.7.7.41
   CTP + 1,2-ditetradec-7-enoyl-sn-glycerol 3-phosphate <-> PPi + H+ + CDP-1,2-ditetradec-7-enoylglycerol  (cytosol)
   Genes: NGR_c13390 and NGR_c01230

87. Phosphatidylserine syntase (n-C14:1), EC 2.7.8.8
   L-Serine + CDP-1,2-ditetradec-7-enoylglycerol -> CMP + 2 H+ + phosphatidylserine ditetradec-7-enoyl  (cytosol)
   Genes: NGR_c08730

88. Phosphatidylserine decarboxylase (n-C14:1), EC 4.1.1.65
   2 H+ + phosphatidylserine ditetradec-7-enoyl <-> CO2 + phosphatidylethanolamine ditetradec-7-enoyl  (cytosol)
   Genes: NGR_c08720

89. 1-octadecanoyl-sn-glycerol 3-phosphate O-acyltransferase (n-C18:0), EC 2.3.1.51
   2 H+ + Octadecanoyl-ACP + 1-octadecanoyl-sn-glycerol 3-phosphate -> ACP + 1,2-dioctadecanoyl-sn-glycerol 3-phosphate  (cytosol)
   Genes: NGR_c00400 and NGR_c01220 and NGR_c27040

90. CDP-diacylglycerol synthetase (n-C18:0), EC 2.7.7.41
   CTP + 1,2-dioctadecanoyl-sn-glycerol 3-phosphate <-> PPi + H+ + CDP-1,2-dioctadecanoylglycerol  (cytosol)
   Genes: NGR_c13390 and NGR_c01230

91. Phosphatidylserine syntase (n-C18:0), EC 2.7.8.8
   L-Serine + CDP-1,2-dioctadecanoylglycerol -> CMP + 2 H+ + phosphatidylserine dioctadecanoyl  (cytosol)
   Genes: NGR_c08730

92. Phosphatidylserine decarboxylase (n-C18:0), EC 4.1.1.65
   2 H+ + phosphatidylserine dioctadecanoyl <-> CO2 + phosphatidylethanolamine dioctadecanoyl  (cytosol)
   Genes: NGR_c08720

93. sn-Glycero-3-phosphocholine glycerophosphohydrolase, EC 3.1.4.2, 3.1.4.46
   H2O + Glycerophosphocholine -> H+ + Glycerol-3-phosphate + Choline  (cytosol)
   Genes: NGR_c08310 and NGR_c18110 and NGR_b02150 and NGR_b02210 and NGR_c13310 and NGR_c09380 and NGR_a03890

94. Lysophospholipase L2 (2-acylglycerophosphoglycerol, n-C14:1), EC 3.1.1.5
   H2O + 2-Acyl-sn-glycero-3-phosphoglycerol tetradec-7-enoyl -> H+ + Glycerophosphoglycerol + tetradecenoate  (cytosol)
   Genes: NGR_c21350 or NGR_c28720

95. Lysophospholipase L2 (2-acylglycerophosphoethanolamine, n-C14:1), EC 3.1.1.5
   H2O + 2-Acyl-sn-glycero-3-phosphoethanolamine tetradec-7-enoyl -> H+ + Glycerophosphoethanolamine + tetradecenoate  (cytosol)
   Genes: NGR_c21350 or NGR_c28720

96. Lysophospholipase L1 (2-acylglycerophosphoethanolamine, n-C18:0) (periplasm), EC 3.1.1.5
   H2O + H+ + L-2-Lysophosphatidylethanolamine -> Glycerophosphoethanolamine + ocdca  (cytosol)
   Genes: NGR_c21350 or NGR_c28720

97. Lysophospholipase L2 (2-acylglycerophosphotidate, n-C14:1), EC 3.1.1.5
   H2O + 2-tetradec-7-enoyl-sn-glycerol 3-phosphate -> 2 H+ + Glycerol-3-phosphate + tetradecenoate  (cytosol)
   Genes: NGR_c21350 or NGR_c28720

Genes: NGR_c21350, NGR_c28720, NGR_c00400, NGR_c01220, NGR_c27040, NGR_c13390, NGR_c01230, NGR_c08730, NGR_c08310, NGR_c18110, NGR_b02150, NGR_c13310, NGR_b02210, NGR_c09380, NGR_a03890, NGR_c08720, NGR_c33190, NGR_c32130, NGR_c10880, NGR_c09710, NGR_c09190, NGR_c01210, NGR_c30940

Subsystem: Glycerophospholipid metabolism